Pathway: Terpenoid backbone biosynthesis - Rhodococcus opacus B4
KEGG pathway rop00900
Organism: Rhodococcus opacus B4 (Prokaryotes > Bacteria > Actinomycetota > Rhodococcus)
Genes are placed on KEGG's reference pathway by orthology. The organism may not use every step.
Class: Metabolism > Metabolism of terpenoids and polyketides

Terpenoids, also known as isoprenoids, are a large class of natural products consisting of isoprene (C5) units. There are two biosynthetic pathways, the mevalonate pathway and the non-mevalonate pathway or the MEP/DOXP pathway, for the terpenoid building blocks: isopentenyl diphosphate (IPP) and dimethylallyl diphosphate (DMAPP). The action of prenyltransferases then generates higher-order building blocks: geranyl diphosphate (GPP), farsenyl diphosphate (FPP), and geranylgeranyl diphosphate (GGPP), which are the precursors of monoterpenoids (C10), sesquiterpenoids (C15), and diterpenoids (C20), respectively. Condensation of these building blocks gives rise to the precursors of sterols (C30) and carotenoids (C40). The MEP/DOXP pathway is absent in higher animals and fungi, but in green plants the MEP/DOXP and mevalonate pathways co-exist in separate cellular compartments. The MEP/DOXP pathway, operating in the plastids, is responsible for the formation of essential oil monoterpenes and linalyl acetate, some sesquiterpenes, diterpenes, and carotenoids and phytol. The mevalonate pathway, operating in the cytosol, gives rise to triterpenes, sterols, and most sesquiterpenes.

[C5 isoprenoid biosynthesis, non-mevalonate pathway (module M00096, partly present)]
1. D-Glyceraldehyde 3-phosphate + Pyruvate <=> 1-Deoxy-D-xylulose 5-phosphate. Pyruvate + D-Glyceraldehyde 3-phosphate <=> 1-Deoxy-D-xylulose 5-phosphate + CO2 (R05636, EC 2.2.1.7). Catalysed by 1-deoxy-D-xylulose-5-phosphate synthase: dxs (ROP_68280).
2. 1-Deoxy-D-xylulose 5-phosphate => 2-C-Methyl-D-erythritol 4-phosphate. 2-C-Methyl-D-erythritol 4-phosphate + NADP+ <=> 1-Deoxy-D-xylulose 5-phosphate + NADPH + H+ (R05688, EC 1.1.1.267). Catalysed by 1-deoxy-D-xylulose-5-phosphate reductoisomerase: dxr (ROP_66220).
3. 2-C-Methyl-D-erythritol 4-phosphate => 4-(Cytidine 5'-diphospho)-2-C-methyl-D-erythritol. 2-C-Methyl-D-erythritol 4-phosphate + CTP <=> 4-(Cytidine 5'-diphospho)-2-C-methyl-D-erythritol + Diphosphate (R05633, EC 2.7.7.60). Catalysed by 2-C-methyl-D-erythritol 4-phosphate cytidylyltransferase: ispD (ROP_43780).
4. 4-(Cytidine 5'-diphospho)-2-C-methyl-D-erythritol => 2-Phospho-4-(cytidine 5'-diphospho)-2-C-methyl-D-erythritol. 4-(Cytidine 5'-diphospho)-2-C-methyl-D-erythritol + ATP <=> 2-Phospho-4-(cytidine 5'-diphospho)-2-C-methyl-D-erythritol + ADP (R05634, EC 2.7.1.148). Catalysed by 4-diphosphocytidyl-2-C-methyl-D-erythritol kinase: ispE (ROP_57450).
5. 2-Phospho-4-(cytidine 5'-diphospho)-2-C-methyl-D-erythritol => 2-C-Methyl-D-erythritol 2,4-cyclodiphosphate. 2-Phospho-4-(cytidine 5'-diphospho)-2-C-methyl-D-erythritol <=> 2-C-Methyl-D-erythritol 2,4-cyclodiphosphate + CMP (R05637, EC 4.6.1.12). Catalysed by 2-C-methyl-D-erythritol 2,4-cyclodiphosphate synthase: ispF (ROP_43790).
6. 2-C-Methyl-D-erythritol 2,4-cyclodiphosphate => 1-Hydroxy-2-methyl-2-butenyl 4-diphosphate. 2-C-Methyl-D-erythritol 2,4-cyclodiphosphate + 2 Reduced ferredoxin <=> 1-Hydroxy-2-methyl-2-butenyl 4-diphosphate + H2O + 2 Oxidized ferredoxin (R08689, EC 1.17.7.1). Catalysed by (E)-4-hydroxy-3-methylbut-2-enyl-diphosphate synthase: ispG (ROP_66240). Alternatively: 1-Hydroxy-2-methyl-2-butenyl 4-diphosphate + H2O + Oxidized flavodoxin <=> 2-C-Methyl-D-erythritol 2,4-cyclodiphosphate + Reduced flavodoxin (R10859, EC 1.17.7.3). Catalysed by (E)-4-hydroxy-3-methylbut-2-enyl-diphosphate synthase: ispG.
7. 1-Hydroxy-2-methyl-2-butenyl 4-diphosphate => Isopentenyl diphosphate. 1-Hydroxy-2-methyl-2-butenyl 4-diphosphate + 2 Reduced ferredoxin + 2 H+ <=> Isopentenyl diphosphate + 2 Oxidized ferredoxin + H2O (R05884, EC 1.17.7.4). Catalysed by 4-hydroxy-3-methylbut-2-en-1-yl diphosphate reductase: ispH (ROP_59320).
8. Isopentenyl diphosphate <=> Dimethylallyl diphosphate. Reaction R01123. No gene is listed for this step.

[C10-C20 isoprenoid biosynthesis, bacteria (module M00364, partly present)]
1. Dimethylallyl diphosphate + Isopentenyl diphosphate => Geranyl diphosphate. Dimethylallyl diphosphate + Isopentenyl diphosphate <=> Diphosphate + Geranyl diphosphate (R01658, EC 2.5.1.1). Catalysed by geranylgeranyl diphosphate synthase, type I: crtE (ROP_08340).
2. Geranyl diphosphate + Isopentenyl diphosphate => trans,trans-Farnesyl diphosphate. Geranyl diphosphate + Isopentenyl diphosphate <=> Diphosphate + trans,trans-Farnesyl diphosphate (R02003, EC 2.5.1.10). Catalysed by geranylgeranyl diphosphate synthase, type I: crtE.
3. trans,trans-Farnesyl diphosphate + Isopentenyl diphosphate => Geranylgeranyl diphosphate. trans,trans-Farnesyl diphosphate + Isopentenyl diphosphate <=> Diphosphate + Geranylgeranyl diphosphate (R02061, EC 2.5.1.29). Catalysed by geranylgeranyl diphosphate synthase, type I: crtE.

[Further reactions]
* Acetyl-CoA <=> Acetoacetyl-CoA. 2 Acetyl-CoA <=> CoA + Acetoacetyl-CoA (R00238, EC 2.3.1.16, 2.3.1.9). Catalysed by acetyl-CoA C-acetyltransferase: ROP_46530, pcaF (ROP_10560), ROP_24610, ROP_37620, ROP_47770, ROP_47820, ROP_17880, ROP_11670, ROP_71760, ROP_32540, ROP_58770, ROP_59020, ROP_27190, ROP_27210, ROP_30620, ROP_45440, fadA (ROP_52500), ROP_53020, ROP_53920, ROP_22440, ROP_15540, fadA (ROP_41310), fadA (ROP_25310), ROP_52980.
* Geranyl diphosphate + Isopentenyl diphosphate => 2-cis,6-trans-Farnesyl diphosphate. Geranyl diphosphate + Isopentenyl diphosphate <=> 2-cis,6-trans-Farnesyl diphosphate + Diphosphate (R08528, EC 2.5.1.68). Catalysed by short-chain Z-isoprenyl diphosphate synthase: ROP_59180.
* 1-Hydroxy-2-methyl-2-butenyl 4-diphosphate => Dimethylallyl diphosphate. Dimethylallyl diphosphate + 2 Oxidized ferredoxin + H2O <=> 1-Hydroxy-2-methyl-2-butenyl 4-diphosphate + 2 Reduced ferredoxin + 2 H+ (R08210, EC 1.17.7.4). Catalysed by 4-hydroxy-3-methylbut-2-en-1-yl diphosphate reductase: ispH.
* trans,trans-Farnesyl diphosphate => di-trans,poly-cis-Undecaprenyl diphosphate. trans,trans-Farnesyl diphosphate + 8 Isopentenyl diphosphate <=> di-trans,poly-cis-Undecaprenyl diphosphate + 8 Diphosphate (R06447, EC 2.5.1.31). Catalysed by undecaprenyl diphosphate synthase: uppS (ROP_09450).

[Compounds on the reference map, across all species]
Pyruvate; Acetyl-CoA; D-Glyceraldehyde 3-phosphate; Isopentenyl diphosphate; Dimethylallyl diphosphate; Acetoacetyl-CoA; Geranyl diphosphate; Geranylgeranyl diphosphate; (S)-3-Hydroxy-3-methylglutaryl-CoA; (R)-Mevalonate; trans,trans-Farnesyl diphosphate; (R)-5-Phosphomevalonate; (2E,6E)-Farnesol; (R)-5-Diphosphomevalonate; all-trans-Hexaprenyl diphosphate; cis-1,4-Polyisoprene; 2-trans,6-trans-Farnesal; all-trans-Nonaprenyl diphosphate; all-trans-Octaprenyl diphosphate; all-trans-Heptaprenyl diphosphate; Protein C-terminal S-farnesyl-L-cysteine; di-trans,poly-cis-Undecaprenyl diphosphate; Protein C-terminal S-farnesyl-L-cysteine methyl ester; Phytyl diphosphate; ditrans,polycis-Polyprenyl diphosphate; Polyprenol; 2-C-Methyl-D-erythritol 4-phosphate; 4-(Cytidine 5'-diphospho)-2-C-methyl-D-erythritol; 2-Phospho-4-(cytidine 5'-diphospho)-2-C-methyl-D-erythritol; 1-Deoxy-D-xylulose 5-phosphate; 2-C-Methyl-D-erythritol 2,4-cyclodiphosphate; 1-Hydroxy-2-methyl-2-butenyl 4-diphosphate; Isoprene; 2-cis,6-trans-Farnesyl diphosphate; all-trans-Decaprenyl diphosphate; trans,octacis-Decaprenyl diphosphate; Farnesylcysteine; 2-cis,6-cis-Farnesyl diphosphate; tritrans,heptacis-Undecaprenyl diphosphate; trans,polycis-Polyprenyl diphosphate; S-Farnesyl protein; trans,trans-Farnesyl phosphate; Isopentenyl phosphate; (R)-Mevalonate 3-phosphate; (R)-Mevalonate 3,5-bisphosphate; trans-Anhydromevalonate 5-phosphate

[Related pathways]
* Glycolysis / Gluconeogenesis; Steroid biosynthesis; Ubiquinone and other terpenoid-quinone biosynthesis; Cysteine and methionine metabolism; Carotenoid biosynthesis
